Homologous recombination - Helicobacter pylori oki154
KEGG pathway hpye03440
Organism: Helicobacter pylori oki154 (Prokaryotes > Bacteria > Campylobacterota > Helicobacter)
Genes are placed on KEGG's reference pathway by orthology. The organism may not use every step.
Class: Genetic Information Processing > Replication and repair

Genes
HPOKI154_01835: single-stranded DNA exonuclease [K07462; EC 3.1.-.-]
HPOKI154_06295: single-stranded DNA-binding protein [K03111]
HPOKI154_04700: recombinase RecR [K06187]
HPOKI154_00845: recombinase RecA [K03553]
HPOKI154_04490: Holliday junction DNA helicase RuvA [K03550]
HPOKI154_02055: Holliday junction DNA helicase RuvB [K03551; EC 5.6.2.4]
HPOKI154_04470: Holliday junction resolvase [K01159; EC 3.1.21.10]
HPOKI154_07625: ATP-dependent DNA helicase RecG [K03655; EC 5.6.2.4]
HPOKI154_07300: DNA polymerase III subunit alpha [K02337; EC 2.7.7.7]
HPOKI154_02725: DNA polymerase III subunit beta [K02338; EC 2.7.7.7]
HPOKI154_03640: DNA polymerase III subunit gamma/tau [K02343; EC 2.7.7.7]
HPOKI154_06305: DNA polymerase III subunit delta [K02340; EC 2.7.7.7]
HPOKI154_06195: DNA polymerase III subunit delta' [K02341; EC 2.7.7.7]
HPOKI154_07760: DNA polymerase III subunit epsilon [K02342; EC 2.7.7.7]
HPOKI154_05305: DEAD/DEAH box helicase [K04066; EC 5.6.2.4]
